Pentose phosphate pathway - Pseudomonas sp. W03
KEGG pathway pswo00030
Organism: Pseudomonas sp. W03 (Prokaryotes > Bacteria > other Gammaproteobacteria > Pseudomonas)
Genes are placed on KEGG's reference pathway by orthology. The organism may not use every step.
Class: Metabolism > Carbohydrate metabolism

[Pentose phosphate pathway, non-oxidative phase, fructose-6P => ribose-5P (module M00007, complete in this genome)]
1. D-Fructose 6-phosphate + D-Glyceraldehyde 3-phosphate <=> D-Erythrose 4-phosphate + D-Xylulose 5-phosphate (R01067, EC 2.2.1.1). Catalysed by transketolase: tkt (SD196_24940).
2. D-Erythrose 4-phosphate + D-Fructose 6-phosphate <=> Sedoheptulose 7-phosphate + D-Glyceraldehyde 3-phosphate. Sedoheptulose 7-phosphate + D-Glyceraldehyde 3-phosphate <=> D-Erythrose 4-phosphate + D-Fructose 6-phosphate (R08575, EC 2.2.1.2). Catalysed by transaldolase: tal (SD196_17950).
3. Sedoheptulose 7-phosphate + D-Glyceraldehyde 3-phosphate <=> D-Ribose 5-phosphate + D-Xylulose 5-phosphate (R01641, EC 2.2.1.1). Catalysed by transketolase: tkt.
4. D-Xylulose 5-phosphate <=> D-Ribulose 5-phosphate. D-Ribulose 5-phosphate <=> D-Xylulose 5-phosphate (R01529, EC 5.1.3.1). Catalysed by ribulose-phosphate 3-epimerase: rpe (SD196_02680).
5. D-Ribulose 5-phosphate <=> D-Ribose 5-phosphate. D-Ribose 5-phosphate <=> D-Ribulose 5-phosphate (R01056, EC 5.3.1.6). Catalysed by ribose 5-phosphate isomerase A: rpiA (SD196_25775).

[Entner-Doudoroff pathway, glucose-6P => glyceraldehyde-3P + pyruvate (module M00008, complete in this genome)]
1. beta-D-Glucose 6-phosphate => D-Glucono-1,5-lactone 6-phosphate. beta-D-Glucose 6-phosphate + NADP+ <=> D-Glucono-1,5-lactone 6-phosphate + NADPH + H+ (R02736, EC 1.1.1.363, 1.1.1.49). Catalysed by glucose-6-phosphate 1-dehydrogenase: zwf (SD196_19485), zwf (SD196_26985).
2. D-Glucono-1,5-lactone 6-phosphate => 6-Phospho-D-gluconate. D-Glucono-1,5-lactone 6-phosphate + H2O <=> 6-Phospho-D-gluconate (R02035, EC 3.1.1.31). Catalysed by 6-phosphogluconolactonase: pgl (SD196_19480).
3. 6-Phospho-D-gluconate => 2-Dehydro-3-deoxy-6-phospho-D-gluconate. 6-Phospho-D-gluconate <=> 2-Dehydro-3-deoxy-6-phospho-D-gluconate + H2O (R02036, EC 4.2.1.12). Catalysed by phosphogluconate dehydratase: edd (SD196_19545).
4. 2-Dehydro-3-deoxy-6-phospho-D-gluconate <=> D-Glyceraldehyde 3-phosphate + Pyruvate (R05605, EC 4.1.2.14). Catalysed by 2-dehydro-3-deoxyphosphogluconate aldolase / (4S)-4-hydroxy-2-oxoglutarate aldolase: SD196_19340, SD196_19475.

[Pentose phosphate pathway (Pentose phosphate cycle) (module M00004, partly present)]
1. beta-D-Glucose 6-phosphate => D-Glucono-1,5-lactone 6-phosphate. Reaction R02736 (zwf), as in step 1 of module M00008. Alternatively: beta-D-Glucose 6-phosphate + NAD+ <=> D-Glucono-1,5-lactone 6-phosphate + NADH + H+ (R10907, EC 1.1.1.363). Catalysed by glucose-6-phosphate 1-dehydrogenase: zwf.
2. D-Glucono-1,5-lactone 6-phosphate => 6-Phospho-D-gluconate. Reaction R02035 (pgl), as in step 2 of module M00008.
3. 6-Phospho-D-gluconate => D-Ribulose 5-phosphate. Reaction R01528 or R10221. No gene is listed for this step.
4. D-Ribulose 5-phosphate <=> D-Xylulose 5-phosphate. Reaction R01529 (rpe), as in step 4 of module M00007.
5. From the product of step 3: D-Ribulose 5-phosphate <=> D-Ribose 5-phosphate. Reaction R01056 (rpiA), as in step 5 of module M00007.
6. D-Ribose 5-phosphate + D-Xylulose 5-phosphate <=> Sedoheptulose 7-phosphate + D-Glyceraldehyde 3-phosphate. Reaction R01641 (tkt), as in step 3 of module M00007.
7. Sedoheptulose 7-phosphate + D-Glyceraldehyde 3-phosphate <=> D-Erythrose 4-phosphate + D-Fructose 6-phosphate. Reaction R08575 (tal), as in step 2 of module M00007.
8. D-Erythrose 4-phosphate + D-Xylulose 5-phosphate <=> D-Fructose 6-phosphate + D-Glyceraldehyde 3-phosphate. Reaction R01067 (tkt), as in step 1 of module M00007.
9. D-Fructose 6-phosphate <=> alpha-D-Glucose 6-phosphate. alpha-D-Glucose 6-phosphate <=> D-Fructose 6-phosphate (R13199, EC 5.3.1.9). Catalysed by glucose-6-phosphate isomerase: pgi (SD196_23175).
10. alpha-D-Glucose 6-phosphate <=> beta-D-Glucose 6-phosphate (R02739, EC 5.3.1.9). Catalysed by glucose-6-phosphate isomerase: pgi.

[Further reactions]
- D-Fructose 1,6-bisphosphate <=> D-Glyceraldehyde 3-phosphate. D-Fructose 1,6-bisphosphate <=> Glycerone phosphate + D-Glyceraldehyde 3-phosphate (R01068, EC 4.1.2.13). Catalysed by fructose-bisphosphate aldolase, class II: fba (SD196_24920).
- D-Ribose 5-phosphate <=> 5-Phospho-alpha-D-ribose 1-diphosphate. ATP + D-Ribose 5-phosphate <=> AMP + 5-Phospho-alpha-D-ribose 1-diphosphate (R01049, EC 2.7.6.1). Catalysed by ribose-phosphate pyrophosphokinase: SD196_22770.
- D-Glyceraldehyde 3-phosphate => 3-Phospho-D-glycerate. D-Glyceraldehyde 3-phosphate + NADP+ + H2O <=> 3-Phospho-D-glycerate + NADPH + H+ (R01058, EC 1.2.1.9). Catalysed by glyceraldehyde-3-phosphate dehydrogenase (NADP+): SD196_15360.
- D-Fructose 1,6-bisphosphate => D-Fructose 6-phosphate. D-Fructose 1,6-bisphosphate + H2O <=> D-Fructose 6-phosphate + Orthophosphate (R00762, EC 3.1.3.11). Catalysed by fructose-1,6-bisphosphatase I: SD196_25190.
- alpha-D-Glucose 6-phosphate <=> beta-D-Fructose 6-phosphate (R02740, EC 5.3.1.9). Catalysed by glucose-6-phosphate isomerase: pgi.
- D-Gluconic acid => 6-Phospho-D-gluconate. ATP + D-Gluconic acid <=> ADP + 6-Phospho-D-gluconate (R01737, EC 2.7.1.12). Catalysed by gluconokinase: SD196_15345.
- D-Gluconic acid <=> 2-Keto-D-gluconic acid. D-Gluconic acid + NADP+ <=> 2-Keto-D-gluconic acid + NADPH + H+ (R01739, EC 1.1.1.215). Catalysed by glyoxylate/hydroxypyruvate/2-ketogluconate reductase: SD196_21855.
- D-Glycerate => 2-Phospho-D-glycerate. D-Glycerate + ATP <=> 2-Phospho-D-glycerate + ADP (R08572, EC 2.7.1.165). Catalysed by glycerate 2-kinase: SD196_09805.
- D-Glucose => D-Glucono-1,5-lactone. D-Glucose + Quinone <=> D-Glucono-1,5-lactone + Hydroquinone (R00305, EC 1.1.5.9). Catalysed by glucose dehydrogenase: SD196_01620.
- alpha-D-Ribose 1-phosphate <=> D-Ribose 5-phosphate (R01057, EC 5.4.2.2). Catalysed by phosphomannomutase / phosphoglucomutase: SD196_26465.
- 2-Amino-2-deoxy-D-gluconate => 2-Dehydro-3-deoxy-D-gluconate. 2-Amino-2-deoxy-D-gluconate <=> 2-Dehydro-3-deoxy-D-gluconate + Ammonia (R01544, EC 4.3.1.9). Catalysed by glucosaminate ammonia-lyase: trxB (SD196_22065).
- 2-Deoxy-D-ribose 5-phosphate <=> D-Glyceraldehyde 3-phosphate. 2-Deoxy-D-ribose 5-phosphate <=> D-Glyceraldehyde 3-phosphate + Acetaldehyde (R01066, EC 4.1.2.4). Catalysed by deoxyribose-phosphate aldolase: deoC (SD196_03715).
- D-Ribose 1,5-bisphosphate => 5-Phospho-alpha-D-ribose 1-diphosphate. D-Ribose 1,5-bisphosphate + ATP <=> 5-Phospho-alpha-D-ribose 1-diphosphate + ADP (R06836, EC 2.7.4.23). Catalysed by ribose 1,5-bisphosphokinase: phnN (SD196_08660).

[Modules complete in this genome]
- PRPP biosynthesis, ribose-5P => PRPP (M00005)
- Pentose phosphate pathway, non-oxidative phase, fructose-6P => ribose-5P (M00007)
- Entner-Doudoroff pathway, glucose-6P => glyceraldehyde-3P + pyruvate (M00008)
